# Nitrotoluene degradation - Salmonella enterica subsp. enterica serovar Choleraesuis
KEGG pathway sec00633
Organism: Salmonella enterica subsp. enterica serovar Choleraesuis (Prokaryotes > Bacteria > Enterobacteria > Salmonella)
Projected from a reference pathway through KEGG orthologs, so not all of it need apply to this organism.
Class: Metabolism > Xenobiotics biodegradation and metabolism

## Reactions
- Trinitrotoluene => 4-Hydroxylamino-2,6-dinitrotoluene. Trinitrotoluene + 2 NADPH + 2 H+ <=> 4-Hydroxylamino-2,6-dinitrotoluene + 2 NADP+ + H2O (R08014, EC 1.-.-.-). Catalysed by nitroreductase / dihydropteridine reductase: nfnB (SCH_0609); N-ethylmaleimide reductase: nemA (SCH_1455).
- 2,4-Diamino-6-nitrotoluene <=> 2,4-Diamino-6-hydroxylaminotoluene (R08034, EC 1.12.99.6). Catalysed by hydrogenase large subunit: hybC (SCH_3088); hydrogenase small subunit: mbhS (SCH_1782), hypO (SCH_3091); uptake hydrogenase large subunit: mbhL (SCH_1555).
- Trinitrotoluene => 4-Hydroxylamino-2,6-dinitrotoluene. Trinitrotoluene + 2 NADH + 2 H+ <=> 4-Hydroxylamino-2,6-dinitrotoluene + 2 NAD+ + H2O (R08017, EC 1.-.-.-). Catalysed by nitroreductase / dihydropteridine reductase: nfnB; N-ethylmaleimide reductase: nemA.
- Trinitrotoluene => 2-Hydroxylamino-4,6-dinitrotoluene. Trinitrotoluene + 2 NADH + 2 H+ <=> 2-Hydroxylamino-4,6-dinitrotoluene + 2 NAD+ + H2O (R08042, EC 1.-.-.-). Catalysed by nitroreductase / dihydropteridine reductase: nfnB; N-ethylmaleimide reductase: nemA.
